# Cardiolipin Biosynthesis CL(i-12:0/a-13:0/i-15:0/a-13:0) (SMP0049608, PW050516)

Organism: Homo sapiens
Category: Disease

## Summary
Cardiolipin (CL) is an important component of the inner mitochondrial membrane where it constitutes about 20% of the total lipid composition. It is essential for the optimal function of numerous enzymes that are involved in mitochondrial energy metabolism. (Wikipedia) Cardiolipin biosynthesis occurs mainly in the mitochondria, but there also exists an alternative synthesis route for CDP-diacylglycerol that takes place in the endoplasmic reticulum. This second route may supplement this pathway. All membrane-localized enzymes are coloured dark green in the image. First, dihydroxyacetone phosphate (or glycerone phosphate) from glycolysis is used by the cytosolic enzyme glycerol-3-phosphate dehydrogenase [NAD(+)] to synthesize sn-glycerol 3-phosphate. Second, the mitochondrial outer membrane enzyme glycerol-3-phosphate acyltransferase esterifies an acyl-group to the sn-1 position of sn-glycerol 3-phosphate to form 1-acyl-sn-glycerol 3-phosphate (lysophosphatidic acid or LPA). Third, the enzyme 1-acyl-sn-glycerol-3-phosphate acyltransferase converts LPA into phosphatidic acid (PA or 1,2-diacyl-sn-glycerol 3-phosphate) by esterifying an acyl-group to the sn-2 position of the glycerol backbone. PA is then transferred to the inner mitochondrial membrane to continue cardiolipin synthesis. Fourth, magnesium-dependent phosphatidate cytidylyltransferase catalyzes the conversion of PA into CDP-diacylglycerol. Fifth, CDP-diacylglycerol--glycerol-3-phosphate 3-phosphatidyltransferase synthesizes phosphatidylglycerophosphate (PGP). Sixth, phosphatidylglycerophosphatase and protein-tyrosine phosphatase dephosphorylates PGP to form phosphatidylglycerol (PG). Last, cardiolipin synthase catalyzes the synthesis of cardiolipin by transferring a phosphatidyl group from a second CDP-diacylglycerol to PG. It requires a divalent metal cation cofactor. Newly synthesized cardiolipins undergo remodeling, a process carried out by the enzyme tafazzin. A mutated tafazzin gene disrupts this post-synthetic remodeling and causes Barth syndrome (BTHS), an X-linked human disease (PMID: 16973164). BTHS patients seem to lack acyl specificity and consequently, many potential cardiolipin species can exist (PMID: 16226238).

## Steps
1. NADH + Dihydroxyacetone phosphate + Hydrogen Ion => NAD + Glycerol 3-phosphate; catalysed by Glycerol-3-phosphate dehydrogenase [NAD(+)], cytoplasmic (GPD1)
2. Isododecanoyl-CoA + Glycerol 3-phosphate => Coenzyme A + LPA(i-12:0/0:0); catalysed by Glycerol-3-phosphate acyltransferase 1, mitochondrial (GPAM)
3. LPA(i-12:0/0:0) + Anteisotridecanoyl-CoA => Coenzyme A + PA(i-12:0/a-13:0); catalysed by 1-acyl-sn-glycerol-3-phosphate acyltransferase epsilon (AGPAT5)
4. Cytidine triphosphate + PA(i-12:0/a-13:0) => CDP-DG(i-12:0/a-13:0) + Pyrophosphate; catalysed by Phosphatidate cytidylyltransferase 2 (CDS2); EC 2.7.7.41
5. CDP-DG(i-12:0/a-13:0) + Glycerol 3-phosphate => Cytidine monophosphate + PGP(i-12:0/a-13:0); catalysed by CDP-diacylglycerol--glycerol-3-phosphate 3-phosphatidyltransferase, mitochondrial (PGS1); EC 2.7.8.5
6. Water + PGP(i-12:0/a-13:0) => PG(i-12:0/a-13:0) + Phosphate; catalysed by Phosphatidylglycerophosphatase and protein-tyrosine phosphatase 1 (PTPMT1)
7. CDP-DG(i-15:0/a-13:0) + PG(i-12:0/a-13:0) => CL(i-12:0/a-13:0/i-15:0/a-13:0) + Cytidine monophosphate; catalysed by Cardiolipin synthase (CRLS1)

## Linked pathways
Glycolysis via Dihydroxyacetone phosphate

## Proteins
Phosphatidate cytidylyltransferase 2 (CDS2, O95674); Cardiolipin synthase (CRLS1, Q9UJA2); CDP-diacylglycerol--glycerol-3-phosphate 3-phosphatidyltransferase, mitochondrial (PGS1, Q32NB8); Glycerol-3-phosphate acyltransferase 1, mitochondrial (GPAM, Q9HCL2); Glycerol-3-phosphate dehydrogenase [NAD(+)], cytoplasmic (GPD1, P21695); Phosphatidylglycerophosphatase and protein-tyrosine phosphatase 1 (PTPMT1, Q8WUK0); 1-acyl-sn-glycerol-3-phosphate acyltransferase epsilon (AGPAT5, Q9NUQ2)

## Metabolites
Anteisotridecanoyl-CoA; CDP-DG(i-12:0/a-13:0); CDP-DG(i-15:0/a-13:0); CL(i-12:0/a-13:0/i-15:0/a-13:0); Coenzyme A; Cytidine monophosphate; Cytidine triphosphate; Dihydroxyacetone phosphate; Glycerol 3-phosphate; Hydrogen Ion; Isododecanoyl-CoA; LPA(i-12:0/0:0); NAD; NADH; PA(i-12:0/a-13:0); PG(i-12:0/a-13:0); PGP(i-12:0/a-13:0); Phosphate; Pyrophosphate; Water

## References
PMID 16678169, PMID 21173190, PMID 22409430, PMID 18238778, PMID 16460752, PMID 24549054, PMID 7772607, PMID 14702039, PMID 17974005